Alanine and Aspartate Metabolism in an organism or community that the file does not name
Subsystem of iDK1463 (sys-bio/antimony), a genome-scale metabolic model of an organism or community that the file does not name. It holds 10 reactions and 14 genes.
The model file names no subsystems; reactions are grouped by the subsystem or pathway that their identifiers have in BiGG, VMH, KEGG or MetaCyc, so a group may be only a fragment of its pathway.

1. Alanine racemase (ALAR), EC 5.1.1.1
   L-Alanine <=> D-Alanine  (cytosol)
   Genes: dadX or alr

2. D-Amino acid dehydrogenase (DAAD), EC 1.4.99.1
   D-Alanine + FAD + H2O => FADH2 + Ammonium + Pyruvate  (cytosol)
   Genes: dadA

3. L-alanine transaminase (ALATA_L), EC 2.6.1.2
   2-Oxoglutarate + L-Alanine <=> L-Glutamate + Pyruvate  (cytosol)
   Genes: alaA or alaC

4. Aspartate transaminase (ASPTA), EC 2.6.1.1
   L-Aspartate + 2-Oxoglutarate <=> L-Glutamate + Oxaloacetate  (cytosol)
   Genes: aspC or tyrB

5. L-asparaginase (ASNNpp), EC 3.5.1.38, 3.5.5.4, 3.5.1.1
   L-Asparagine + H2O => L-Aspartate + Ammonium  (periplasm)
   Genes: ansB

6. 2-Oxoglutaramate amidohydrolase Glutamate metabolism EC:3.5.1.3 (r0085), EC 3.5.1.111
   2-oxoglutaramate + H2O => 2-Oxoglutarate + Ammonium  (cytosol)
   Genes: ECOLIN_RS01735

7. L-aspartase (ASPT), EC 4.3.1.1
   L-Aspartate => Fumarate + Ammonium  (cytosol)
   Genes: aspA

8. L-asparaginase (ASNN), EC 3.5.1.38, 3.5.5.4, 3.5.1.1
   L-Asparagine + H2O => L-Aspartate + Ammonium  (cytosol)
   Genes: ansA or iaaA

9. Asparagine synthetase (ASNS2), EC 6.3.1.1, 6.3.5.4
   L-Aspartate + ATP + Ammonium => AMP + L-Asparagine + H+ + Diphosphate  (cytosol)
   Genes: asnA or asnB

10. Asparagine synthase (glutamine-hydrolysing) (ASNS1), EC 6.3.5.4
   L-Aspartate + ATP + L-Glutamine + H2O => AMP + L-Asparagine + L-Glutamate + H+ + Diphosphate  (cytosol)
   Genes: asnB

Genes: dadX, alr, alaA, alaC, aspC, tyrB, aspA, ansA, iaaA, asnA, asnB, ansB, dadA, ECOLIN_RS01735